Roseburia_intestinalis_L1_82_kbase_refined (hzauzqy/Exogenous-Nutrients): Peptide metabolism
Organism: Roseburia intestinalis
18 reactions and 2 genes.

1. Hydrolysis of L-alanyl-L-aspartate (ALAASP1c)
   L-alanyl-L-aspartate + H2O <-> L-alanine + L-aspartate  (cytosol)
   Genes: Roseburia_intestinalis_L1-82.fna_assembly.RAST.CDS.3745 or Roseburia_intestinalis_L1-82.fna_assembly.RAST.CDS.3510

2. Hydrolysis of L-alanyl-L-glutamine (ALAGLN1c)
   L-alanyl-L-glutamine + H2O <-> L-alanine + L-glutamine  (cytosol)
   Genes: Roseburia_intestinalis_L1-82.fna_assembly.RAST.CDS.3745 or Roseburia_intestinalis_L1-82.fna_assembly.RAST.CDS.3510

3. Hydrolysis of L-alanyl-L-glutamate (ALAGLU1c)
   L-alanyl-L-glutamate + H2O <-> L-alanine + L-glutamate  (cytosol)
   Genes: Roseburia_intestinalis_L1-82.fna_assembly.RAST.CDS.3745 or Roseburia_intestinalis_L1-82.fna_assembly.RAST.CDS.3510

4. Hydrolysis of L-alanylglycine (ALAGLY1c)
   L-alanylglycine + H2O <-> L-alanine + Glycine  (cytosol)
   Genes: Roseburia_intestinalis_L1-82.fna_assembly.RAST.CDS.3745 or Roseburia_intestinalis_L1-82.fna_assembly.RAST.CDS.3510

5. Hydrolysis of L-alanyl-L-histidine (ALAHIS1c)
   L-alanyl-L-histidine + H2O <-> L-alanine + L-histidine  (cytosol)
   Genes: Roseburia_intestinalis_L1-82.fna_assembly.RAST.CDS.3510 or Roseburia_intestinalis_L1-82.fna_assembly.RAST.CDS.3745

6. Hydrolysis of L-alanyl-L-leucine (ALALEU1c)
   L-alanyl-L-leucine + H2O <-> L-alanine + L-leucine  (cytosol)
   Genes: Roseburia_intestinalis_L1-82.fna_assembly.RAST.CDS.3745 or Roseburia_intestinalis_L1-82.fna_assembly.RAST.CDS.3510

7. Hydrolysis of L-alanyl-L-threonine (ALATHR1c)
   L-alanyl-L-threonine + H2O <-> L-alanine + L-threonine  (cytosol)
   Genes: Roseburia_intestinalis_L1-82.fna_assembly.RAST.CDS.3745 or Roseburia_intestinalis_L1-82.fna_assembly.RAST.CDS.3510

8. Hydrolysis of L-methionyl-L-alanine (METALA1c)
   H2O + L-methionyl-L-alanine <-> L-alanine + L-methionine  (cytosol)
   Genes: Roseburia_intestinalis_L1-82.fna_assembly.RAST.CDS.3745 or Roseburia_intestinalis_L1-82.fna_assembly.RAST.CDS.3510

9. Hydrolysis of Glycyl-L-methionine (GLYMET1c)
   Glycyl-L-methionine + H2O <-> Glycine + L-methionine  (cytosol)
   Genes: Roseburia_intestinalis_L1-82.fna_assembly.RAST.CDS.3745 or Roseburia_intestinalis_L1-82.fna_assembly.RAST.CDS.3510

10. Hydrolysis of Glycyl-L-asparagine (GLYASN1c)
   Glycyl-L-asparagine + H2O <-> L-asparagine + Glycine  (cytosol)
   Genes: Roseburia_intestinalis_L1-82.fna_assembly.RAST.CDS.3510 or Roseburia_intestinalis_L1-82.fna_assembly.RAST.CDS.3745

11. Hydrolysis of Glycyl-L-aspartate (GLYASP1c)
   Glycyl-L-aspartate + H2O <-> L-aspartate + Glycine  (cytosol)
   Genes: Roseburia_intestinalis_L1-82.fna_assembly.RAST.CDS.3745 or Roseburia_intestinalis_L1-82.fna_assembly.RAST.CDS.3510

12. Hydrolysis of Glycyl-L-glutamine (GLYGLN1c)
   Glycyl-L-glutamine + H2O <-> L-glutamine + Glycine  (cytosol)
   Genes: Roseburia_intestinalis_L1-82.fna_assembly.RAST.CDS.3510 or Roseburia_intestinalis_L1-82.fna_assembly.RAST.CDS.3745

13. Hydrolysis of Glycyl-L-glutamate (GLYGLU1c)
   Glycyl-L-glutamate + H2O <-> L-glutamate + Glycine  (cytosol)
   Genes: Roseburia_intestinalis_L1-82.fna_assembly.RAST.CDS.3745 or Roseburia_intestinalis_L1-82.fna_assembly.RAST.CDS.3510

14. Hydrolysis of Glycylleucine (GLYLEUHYDROc), EC 3.4.11.2
   Glycylleucine + H2O <-> Glycine + L-leucine  (cytosol)
   Genes: Roseburia_intestinalis_L1-82.fna_assembly.RAST.CDS.3745 or Roseburia_intestinalis_L1-82.fna_assembly.RAST.CDS.3510

15. Hydrolysis of Glycylphenylalanine (GLYPHEHYc), EC 3.4.11.2, 3.4.13
   Glycylphenylalanine + H2O <-> Glycine + L-phenylalanine  (cytosol)
   Genes: Roseburia_intestinalis_L1-82.fna_assembly.RAST.CDS.3510 or Roseburia_intestinalis_L1-82.fna_assembly.RAST.CDS.3745

16. Hydrolysis of Prolylglycine (GLYPROPRO1c), EC 3.4.13.18
   Glycylproline + H2O <-> Glycine + L-proline  (cytosol)
   Genes: Roseburia_intestinalis_L1-82.fna_assembly.RAST.CDS.3745 or Roseburia_intestinalis_L1-82.fna_assembly.RAST.CDS.3510

17. Hydrolysis of Glycyl-L-tyrosine (GLYTYR1c)
   Glycyl-L-tyrosine + H2O <-> Glycine + L-tyrosine  (cytosol)
   Genes: Roseburia_intestinalis_L1-82.fna_assembly.RAST.CDS.3745 or Roseburia_intestinalis_L1-82.fna_assembly.RAST.CDS.3510

18. Gly-Cys aminopeptidase (AMPTASEGC)
   Gly-Cys + H2O -> L-cysteine + Glycine  (cytosol)
   Genes: Roseburia_intestinalis_L1-82.fna_assembly.RAST.CDS.3510 or Roseburia_intestinalis_L1-82.fna_assembly.RAST.CDS.3745

Genes: Roseburia_intestinalis_L1-82.fna_assembly.RAST.CDS.3745, Roseburia_intestinalis_L1-82.fna_assembly.RAST.CDS.3510